A KEGG organism pathway
Organism: Synechocystis sp. PCC 6714 (Prokaryotes > Bacteria > Cyanobacteriota > Synechocystis)
Genes are placed on KEGG's reference pathway by orthology. The organism may not use every step.

## Reaction sequence 1
(1) ADP => dADP. dADP + Thioredoxin disulfide + H2O <=> Thioredoxin + ADP (R02017, EC 1.17.4.1). Catalysed by ribonucleoside-diphosphate reductase alpha chain: nrdA (D082_00790); ribonucleoside-diphosphate reductase beta chain: D082_27380.
(2) dADP <=> dATP. ATP + dADP <=> ADP + dATP (R01137, EC 2.7.4.6). Catalysed by nucleoside-diphosphate kinase: ndkR (D082_14310).
(3) New starting compound: GDP => dGDP. dGDP + Thioredoxin disulfide + H2O <=> GDP + Thioredoxin (R02019, EC 1.17.4.1). Catalysed by ribonucleoside-diphosphate reductase alpha chain: nrdA; ribonucleoside-diphosphate reductase beta chain: D082_27380.
(4) dGDP <=> dGTP. ATP + dGDP <=> ADP + dGTP (R01857, EC 2.7.4.6). Catalysed by nucleoside-diphosphate kinase: ndkR.
(5) New starting compound: CDP => dCDP. dCDP + Thioredoxin disulfide + H2O <=> Thioredoxin + CDP (R02024, EC 1.17.4.1). Catalysed by ribonucleoside-diphosphate reductase alpha chain: nrdA; ribonucleoside-diphosphate reductase beta chain: D082_27380.
(6) dCDP <=> dCTP. ATP + dCDP <=> ADP + dCTP (R02326, EC 2.7.4.6). Catalysed by nucleoside-diphosphate kinase: ndkR.
(7) New starting compound: UDP <=> dUDP. dUDP + Thioredoxin disulfide + H2O <=> Thioredoxin + UDP (R02018, EC 1.17.4.1). Catalysed by ribonucleoside-diphosphate reductase alpha chain: nrdA; ribonucleoside-diphosphate reductase beta chain: D082_27380.
(8) dUDP <=> dUTP. ATP + dUDP <=> ADP + dUTP (R02331, EC 2.7.4.6). Catalysed by nucleoside-diphosphate kinase: ndkR.

## Reaction sequence 2
(1) IMP => Xanthosine 5'-phosphate. IMP + NAD+ + H2O <=> Xanthosine 5'-phosphate + NADH + H+ (R01130, EC 1.1.1.205). Catalysed by IMP dehydrogenase: guaB (D082_32460).
(2) Xanthosine 5'-phosphate => GMP. ATP + Xanthosine 5'-phosphate + Ammonia <=> AMP + Diphosphate + GMP (R01230, EC 6.3.5.2). Catalysed by GMP synthase (glutamine-hydrolysing): guaA (D082_10940). Alternatively: ATP + Xanthosine 5'-phosphate + L-Glutamine + H2O <=> AMP + Diphosphate + GMP + L-Glutamate (R01231, EC 6.3.5.2). Catalysed by GMP synthase (glutamine-hydrolysing): guaA.
(3) GMP <=> GDP. ATP + GMP <=> ADP + GDP (R00332, EC 2.7.4.8). Catalysed by guanylate kinase: gmk (D082_07840).
(4) GDP <=> GTP. ATP + GDP <=> ADP + GTP (R00330, EC 2.7.4.6). Catalysed by nucleoside-diphosphate kinase: ndkR.

## Reaction sequence 3
(1) UMP <=> UDP. ATP + UMP <=> ADP + UDP (R00158, EC 2.7.4.22). Catalysed by uridylate kinase: pyrH (D082_04050).
(2) UDP <=> UTP. ATP + UDP <=> ADP + UTP (R00156, EC 2.7.4.6). Catalysed by nucleoside-diphosphate kinase: ndkR.
(3) UTP => CTP. ATP + UTP + Ammonia <=> ADP + Orthophosphate + CTP (R00571, EC 6.3.4.2). Catalysed by CTP synthase: pyrG (D082_14950). Alternatively: ATP + UTP + L-Glutamine + H2O <=> ADP + Orthophosphate + CTP + L-Glutamate (R00573, EC 6.3.4.2). Catalysed by CTP synthase: pyrG.
(4) CTP <=> CDP. ATP + CDP <=> ADP + CTP (R00570, EC 2.7.4.6). Catalysed by nucleoside-diphosphate kinase: ndkR.

## Reaction sequence 4
(1) IMP => N6-(1,2-Dicarboxyethyl)-AMP. GTP + IMP + L-Aspartate <=> GDP + Orthophosphate + N6-(1,2-Dicarboxyethyl)-AMP (R01135, EC 6.3.4.4). Catalysed by adenylosuccinate synthase: purA (D082_24980).
(2) N6-(1,2-Dicarboxyethyl)-AMP => AMP. N6-(1,2-Dicarboxyethyl)-AMP <=> Fumarate + AMP (R01083, EC 4.3.2.2). Catalysed by adenylosuccinate lyase: purB (D082_05960).
(3) AMP <=> ADP. ATP + AMP <=> 2 ADP (R00127, EC 2.7.4.3). Catalysed by adenylate kinase: adk (D082_07760), adk (D082_25100).
(4) ADP <=> ATP. ATP + NDP <=> ADP + Nucleoside triphosphate (R00331, EC 2.7.4.6). Catalysed by nucleoside-diphosphate kinase: ndkR.

## Reaction sequence 5 (genes listed for only part of it)
(1) UDP <=> dUDP. Reaction R02018 (nrdA, D082_27380), as in step 7 of reaction sequence 1.
(2) dUDP <=> dUTP. Reaction R02331 (ndkR), as in step 8 of reaction sequence 1.
(3) dUTP => dUMP. Reaction R02100. No gene is listed for this step.
(4) dUMP => dTMP. 5,10-Methylenetetrahydrofolate + dUMP + NADPH + H+ <=> Tetrahydrofolate + dTMP + NADP+ (R06613, EC 2.1.1.148). Catalysed by thymidylate synthase (FAD): D082_12450.
(5) dTMP => dTDP. ATP + dTMP <=> ADP + dTDP (R02094, EC 2.7.4.9). Catalysed by dTMP kinase: tmk (D082_04100).
(6) dTDP <=> dTTP. ATP + dTDP <=> ADP + dTTP (R02093, EC 2.7.4.6). Catalysed by nucleoside-diphosphate kinase: ndkR.

## Reaction sequence 6 (genes listed for only part of it)
(1) AMP => IMP. Reaction R00181. No gene is listed for this step.
(2) IMP => Inosine. IMP + H2O <=> Inosine + Orthophosphate (R01126, EC 3.1.3.5). Catalysed by 5'/3'-nucleotidase: surE (D082_16750), surE (D082_31270); 5'-nucleotidase / UDP-sugar diphosphatase: D082_22440.
(3) From the substrate of step 1: AMP => Adenosine. AMP + H2O <=> Adenosine + Orthophosphate (R00183, EC 3.1.3.5). Catalysed by 5'/3'-nucleotidase: surE; 5'-nucleotidase / UDP-sugar diphosphatase: D082_22440.
(4) Adenosine => Inosine. Adenosine + H2O <=> Inosine + Ammonia (R01560, EC 3.5.4.4). Catalysed by purine-nucleoside/S-methyl-5'-thioadenosine phosphorylase / adenosine deaminase: D082_21780.
(5) Inosine <=> Hypoxanthine. Inosine + Orthophosphate <=> Hypoxanthine + alpha-D-Ribose 1-phosphate (R01863, EC 2.4.2.1). Catalysed by purine-nucleoside/S-methyl-5'-thioadenosine phosphorylase / adenosine deaminase: D082_21780.
(6) Hypoxanthine => Xanthine. Reaction R01768 or R01769. No gene is listed for this step.
(7) Xanthine => Urate. Reaction R02103 or R02107. No gene is listed for this step.

## Reaction sequence 7 (genes listed for only part of it)
(1) GMP => Guanosine. GMP + H2O <=> Guanosine + Orthophosphate (R01227, EC 3.1.3.5). Catalysed by 5'/3'-nucleotidase: surE; 5'-nucleotidase / UDP-sugar diphosphatase: D082_22440.
(2) Guanosine <=> Guanine. Guanosine + Orthophosphate <=> Guanine + alpha-D-Ribose 1-phosphate (R02147, EC 2.4.2.1). Catalysed by purine-nucleoside/S-methyl-5'-thioadenosine phosphorylase / adenosine deaminase: D082_21780.
(3) Guanine => Xanthine. Guanine + H2O <=> Xanthine + Ammonia (R01676, EC 3.5.4.3). Catalysed by guanine deaminase: D082_23980.
(4) Xanthine => Urate. Reaction R02103 or R02107. No gene is listed for this step.

## Further reactions
Adenine <=> AMP. AMP + Diphosphate <=> Adenine + 5-Phospho-alpha-D-ribose 1-diphosphate (R00190, EC 2.4.2.7). Catalysed by adenine phosphoribosyltransferase: apt (D082_04420).
dGTP => Deoxyguanosine. dGTP + H2O <=> Deoxyguanosine + Triphosphate (R01856, EC 3.1.5.1). Catalysed by dGTPase: dgt (D082_06310).
dGMP => Deoxyguanosine. dGMP + H2O <=> Deoxyguanosine + Orthophosphate (R01968, EC 3.1.3.5). Catalysed by 5'/3'-nucleotidase: surE; 5'-nucleotidase / UDP-sugar diphosphatase: D082_22440.
dGMP <=> dGDP. ATP + dGMP <=> ADP + dGDP (R02090, EC 2.7.4.8). Catalysed by guanylate kinase: gmk.
Cytosine => Uracil. Cytosine + H2O <=> Uracil + Ammonia (R00974, EC 3.5.4.1). Catalysed by cytosine/creatinine deaminase: codA (D082_34550).
Uracil => UMP. UMP + Diphosphate <=> Uracil + 5-Phospho-alpha-D-ribose 1-diphosphate (R00966, EC 2.4.2.9). Catalysed by uracil phosphoribosyltransferase: upp (D082_23500); pyrimidine operon attenuation protein / uracil phosphoribosyltransferase: pyrR (D082_07250).
UMP => Uridine. UMP + H2O <=> Uridine + Orthophosphate (R00963, EC 3.1.3.5). Catalysed by 5'/3'-nucleotidase: surE; 5'-nucleotidase / UDP-sugar diphosphatase: D082_22440.
CMP => Cytidine. CMP + H2O <=> Cytidine + Orthophosphate (R00511, EC 3.1.3.5). Catalysed by 5'/3'-nucleotidase: surE; 5'-nucleotidase / UDP-sugar diphosphatase: D082_22440.
CMP <=> CDP. ATP + CMP <=> ADP + CDP (R00512, EC 2.7.4.25). Catalysed by pantoate ligase / CMP/dCMP kinase: panC (D082_11030).
Cytidine => Uridine. Cytidine + H2O <=> Uridine + Ammonia (R01878, EC 3.5.4.5). Catalysed by cytidine deaminase: D082_40510, D082_50620.
dUMP => dUDP. ATP + dUMP <=> ADP + dUDP (R02098, EC 2.7.4.9). Catalysed by dTMP kinase: tmk.
dUMP => Deoxyuridine. dUMP + H2O <=> Deoxyuridine + Orthophosphate (R02102, EC 3.1.3.5). Catalysed by 5'/3'-nucleotidase: surE; 5'-nucleotidase / UDP-sugar diphosphatase: D082_22440.
dCMP => Deoxycytidine. dCMP + H2O <=> Deoxycytidine + Orthophosphate (R01664, EC 3.1.3.5). Catalysed by 5'/3'-nucleotidase: surE; 5'-nucleotidase / UDP-sugar diphosphatase: D082_22440.
dCMP <=> dCDP. ATP + dCMP <=> ADP + dCDP (R01665, EC 2.7.4.25). Catalysed by pantoate ligase / CMP/dCMP kinase: panC.
Deoxycytidine => Deoxyuridine. Deoxycytidine + H2O <=> Deoxyuridine + Ammonia (R02485, EC 3.5.4.5). Catalysed by cytidine deaminase: D082_40510, D082_50620.
dCTP => dUTP. dCTP + H2O <=> dUTP + Ammonia (R02325, EC 3.5.4.13). Catalysed by dCTP deaminase: D082_29020.
dTMP => Thymidine. dTMP + H2O <=> Thymidine + Orthophosphate (R01569, EC 3.1.3.5). Catalysed by 5'/3'-nucleotidase: surE; 5'-nucleotidase / UDP-sugar diphosphatase: D082_22440.
dTTP => dTMP. dTTP + H2O <=> dTMP + Diphosphate (R11323, EC 3.6.1.-). Catalysed by nucleoside triphosphate pyrophosphatase: maf (D082_00760).
Adenosine <=> Adenine. Adenosine + Orthophosphate <=> Adenine + alpha-D-Ribose 1-phosphate (R01561, EC 2.4.2.1). Catalysed by purine-nucleoside/S-methyl-5'-thioadenosine phosphorylase / adenosine deaminase: D082_21780.
Xanthosine 5'-phosphate => Xanthosine. Xanthosine 5'-phosphate + H2O <=> Xanthosine + Orthophosphate (R02719, EC 3.1.3.5). Catalysed by 5'/3'-nucleotidase: surE; 5'-nucleotidase / UDP-sugar diphosphatase: D082_22440.
UTP => UMP. UTP + H2O <=> UMP + Diphosphate (R00662, EC 3.6.1.-). Catalysed by nucleoside triphosphate pyrophosphatase: maf.
CTP => CMP. CTP + H2O <=> CMP + Diphosphate (R00515, EC 3.6.1.-). Catalysed by nucleoside triphosphate pyrophosphatase: maf.
XTP => Xanthosine 5'-phosphate. XTP + H2O <=> Xanthosine 5'-phosphate + Diphosphate (R02720, EC 3.6.1.66). Catalysed by XTP/dITP diphosphohydrolase: D082_06440.
dIDP <=> dITP. ATP + dIDP <=> ADP + dITP (R03530, EC 2.7.4.6). Catalysed by nucleoside-diphosphate kinase: ndkR.
dITP => 2'-Deoxyinosine 5'-phosphate. dITP + H2O <=> 2'-Deoxyinosine 5'-phosphate + Diphosphate (R03531, EC 3.6.1.66). Catalysed by XTP/dITP diphosphohydrolase: D082_06440.
2'-Deoxyinosine 5'-phosphate => Deoxyinosine. 2'-Deoxyinosine 5'-phosphate + H2O <=> Deoxyinosine + Orthophosphate (R12958, EC 3.1.3.5). Catalysed by 5'/3'-nucleotidase: surE; 5'-nucleotidase / UDP-sugar diphosphatase: D082_22440.
IDP <=> ITP. ATP + IDP <=> ADP + ITP (R00722, EC 2.7.4.6). Catalysed by nucleoside-diphosphate kinase: ndkR.
dAMP <=> dADP. ATP + dAMP <=> ADP + dADP (R01547, EC 2.7.4.3). Catalysed by adenylate kinase: adk.
dAMP => Deoxyadenosine. dAMP + H2O <=> Deoxyadenosine + Orthophosphate (R02088, EC 3.1.3.5). Catalysed by 5'/3'-nucleotidase: surE; 5'-nucleotidase / UDP-sugar diphosphatase: D082_22440.

This pathway is Nucleotide metabolism - Synechocystis sp. PCC 6714.
KEGG pathway syj01232
Class: Pathway map

## Modules complete in this genome
Adenine ribonucleotide biosynthesis, IMP => ADP,ATP (M00049)
Guanine ribonucleotide biosynthesis, IMP => GDP,GTP (M00050)
Pyrimidine ribonucleotide biosynthesis, UMP => UDP/UTP,CDP/CTP (M00052)
Deoxyribonucleotide biosynthesis, ADP/GDP/CDP/UDP => dATP/dGTP/dCTP/dUTP (M00053)
